Cardiolipin Biosynthesis CL(12:0/i-17:0/21:0/a-21:0) (SMP0268843)

Organism: Mus musculus
Category: Metabolite Pathway / Metabolic

Description:
Cardiolipin (CL) is an important component of the inner mitochondrial membrane where it constitutes about 20% of the total lipid composition. It is essential for the optimal function of numerous enzymes that are involved in mitochondrial energy metabolism (Wikipedia). Cardiolipin biosynthesis occurs mainly in the mitochondria, but there also exists an alternative synthesis route for CDP-diacylglycerol that takes place in the endoplasmic reticulum. This second route may supplement this pathway. All membrane-localized enzymes are coloured dark green in the image. First, dihydroxyacetone phosphate (or glycerone phosphate) from glycolysis is used by the cytosolic enzyme glycerol-3-phosphate dehydrogenase [NAD(+)] to synthesize sn-glycerol 3-phosphate. Second, the mitochondrial outer membrane enzyme glycerol-3-phosphate acyltransferase esterifies an acyl-group to the sn-1 position of sn-glycerol 3-phosphate to form 1-acyl-sn-glycerol 3-phosphate (lysophosphatidic acid or LPA). Third, the enzyme 1-acyl-sn-glycerol-3-phosphate acyltransferase converts LPA into phosphatidic acid (PA or 1,2-diacyl-sn-glycerol 3-phosphate) by esterifying an acyl-group to the sn-2 position of the glycerol backbone. PA is then transferred to the inner mitochondrial membrane to continue cardiolipin synthesis. Fourth, magnesium-dependent phosphatidate cytidylyltransferase catalyzes the conversion of PA into CDP-diacylglycerol. Fifth, CDP-diacylglycerol--glycerol-3-phosphate 3-phosphatidyltransferase synthesizes phosphatidylglycerophosphate (PGP). Sixth, phosphatidylglycerophosphatase and protein-tyrosine phosphatase dephosphorylates PGP to form phosphatidylglycerol (PG). Last, cardiolipin synthase catalyzes the synthesis of cardiolipin by transferring a phosphatidyl group from a second CDP-diacylglycerol to PG. It requires a divalent metal cation cofactor.

References:
PMID 3027100, PMID 3755721, PMID 3015943, PMID 1721057, PMID 16682971, PMID 16141072